One subsystem of 378_genome (pavan-kumar-s/community_modelling), a genome-scale metabolic model of an organism or community that the file does not name: 4 reactions and 2 genes.

1. Glycolate:NADP+ oxidoreductase, EC 1.1.1.26
   NADP + Glycolate <-> H+ + Glyoxalate + NADPH  (cytosol)
   Genes: NODE_2_686240_685308

2. Glycolate:NAD+ oxidoreductase, EC 1.1.1.26
   NAD + Glycolate -> H+ + Glyoxalate + NADH  (cytosol)
   Genes: NODE_2_686240_685308

3. D-Glycerate:NAD+ 2-oxidoreductase, EC 1.1.1.26
   NAD + Glycerate <-> H+ + NADH + Hydroxypyruvate  (cytosol)

4. D-Xylonate hydro-lyase, EC 4.2.1.82
   D-Xylonate -> H2O + 2-Dehydro-3-deoxy-D-xylonate  (cytosol)
   Genes: NODE_3_61205_62917

Genes: NODE_2_686240_685308, NODE_3_61205_62917

Subsystem: D-xylose degradation IV